Folate biosynthesis - Listeria monocytogenes WSLC1001 (serotype 1/2a)
KEGG pathway lmow00790
Organism: Listeria monocytogenes WSLC1001 (serotype 1/2a) (Prokaryotes > Bacteria > Bacilli > Listeria)
Genes are placed on KEGG's reference pathway by orthology. The organism may not use every step.
Class: Metabolism > Metabolism of cofactors and vitamins

[Molybdenum cofactor biosynthesis, GTP => molybdenum cofactor (module M00880, complete in this genome)]
1. GTP => (8S)-3',8-Cyclo-7,8-dihydroguanosine 5'-triphosphate. GTP + S-Adenosyl-L-methionine + Reduced acceptor <=> (8S)-3',8-Cyclo-7,8-dihydroguanosine 5'-triphosphate + 5'-Deoxyadenosine + L-Methionine + Acceptor (R09394, EC 4.1.99.22). Catalysed by GTP 3',8-cyclase: AX10_13810.
2. (8S)-3',8-Cyclo-7,8-dihydroguanosine 5'-triphosphate => Precursor Z. (8S)-3',8-Cyclo-7,8-dihydroguanosine 5'-triphosphate + H2O <=> Precursor Z + Diphosphate (R11372, EC 4.6.1.17). Catalysed by cyclic pyranopterin monophosphate synthase: AX10_13805.
3. Precursor Z => Molybdopterin. Precursor Z + 2 Thiocarboxy-[sulfur-carrier protein] <=> Molybdopterin + 2 Sulfur-carrier protein (R09395, EC 2.8.1.12). Catalysed by molybdopterin synthase catalytic subunit: AX10_13795.
4. Molybdopterin => Adenylated molybdopterin. ATP + Molybdopterin <=> Diphosphate + Adenylated molybdopterin (R09726, EC 2.7.7.75). Catalysed by molybdopterin adenylyltransferase: AX10_13815.
5. Adenylated molybdopterin => Molybdoenzyme molybdenum cofactor. Adenylated molybdopterin + Molybdate <=> Molybdoenzyme molybdenum cofactor + AMP + H2O (R09735, EC 2.10.1.1). Catalysed by molybdopterin molybdotransferase: AX10_13785.

[Tetrahydrofolate biosynthesis, GTP => THF (module M00126, partly present)]
1. GTP => Formamidopyrimidine nucleoside triphosphate. GTP + H2O <=> Formamidopyrimidine nucleoside triphosphate (R00428, EC 3.5.4.16). Catalysed by GTP cyclohydrolase IA: AX10_03905.
2. Formamidopyrimidine nucleoside triphosphate => 2,5-Diaminopyrimidine nucleoside triphosphate. Formamidopyrimidine nucleoside triphosphate + H2O <=> 2,5-Diaminopyrimidine nucleoside triphosphate + Formate (R05046, EC 3.5.4.16). Catalysed by GTP cyclohydrolase IA: AX10_03905.
3. 2,5-Diaminopyrimidine nucleoside triphosphate <=> 2,5-Diamino-6-(5'-triphosphoryl-3',4'-trihydroxy-2'-oxopentyl)-amino-4-oxopyrimidine (R05048, EC 3.5.4.16). Catalysed by GTP cyclohydrolase IA: AX10_03905.
4. 2,5-Diamino-6-(5'-triphosphoryl-3',4'-trihydroxy-2'-oxopentyl)-amino-4-oxopyrimidine => 7,8-Dihydroneopterin 3'-triphosphate. 7,8-Dihydroneopterin 3'-triphosphate + H2O <=> 2,5-Diamino-6-(5'-triphosphoryl-3',4'-trihydroxy-2'-oxopentyl)-amino-4-oxopyrimidine (R04639, EC 3.5.4.16). Catalysed by GTP cyclohydrolase IA: AX10_03905.
5. 7,8-Dihydroneopterin 3'-triphosphate => Dihydroneopterin phosphate. Reaction R04638. No gene is listed for this step.
6. Dihydroneopterin phosphate => 7,8-Dihydroneopterin. Reaction R04621. No gene is listed for this step.
7. 7,8-Dihydroneopterin => 6-(Hydroxymethyl)-7,8-dihydropterin. 7,8-Dihydroneopterin <=> Glycolaldehyde + 6-(Hydroxymethyl)-7,8-dihydropterin (R03504, EC 4.1.2.25). Catalysed by 7,8-dihydroneopterin aldolase/epimerase/oxygenase: AX10_09580.
8. 6-(Hydroxymethyl)-7,8-dihydropterin => 6-Hydroxymethyl-7,8-dihydropterin diphosphate. ATP + 6-(Hydroxymethyl)-7,8-dihydropterin <=> AMP + 6-Hydroxymethyl-7,8-dihydropterin diphosphate (R03503, EC 2.7.6.3). Catalysed by 2-amino-4-hydroxy-6-hydroxymethyldihydropteridine diphosphokinase: AX10_09585.
9. From the product of step 7: 6-(Hydroxymethyl)-7,8-dihydropterin => Dihydropteroate. 6-(Hydroxymethyl)-7,8-dihydropterin + 4-Aminobenzoate <=> Dihydropteroate + H2O (R03066, EC 2.5.1.15). Catalysed by dihydropteroate synthase: AX10_09575.
10. From the product of step 8: 6-Hydroxymethyl-7,8-dihydropterin diphosphate => Dihydropteroate. 6-Hydroxymethyl-7,8-dihydropterin diphosphate + 4-Aminobenzoate <=> Diphosphate + Dihydropteroate (R03067, EC 2.5.1.15). Catalysed by dihydropteroate synthase: AX10_09575.
11. Dihydropteroate => Dihydrofolate. ATP + Dihydropteroate + L-Glutamate <=> ADP + Orthophosphate + Dihydrofolate (R02237, EC 6.3.2.12, 6.3.2.17). Catalysed by dihydrofolate synthase / folylpolyglutamate synthase: AX10_01840.
12. Dihydrofolate <=> Tetrahydrofolate. Tetrahydrofolate + NAD+ <=> Dihydrofolate + NADH + H+ (R00936, EC 1.5.1.3). Catalysed by dihydrofolate reductase: AX10_03605. Alternatively: Tetrahydrofolate + NADP+ <=> Dihydrofolate + NADPH + H+ (R00939, EC 1.5.1.3). Catalysed by dihydrofolate reductase: AX10_03605.

[Further reactions]
- 7,8-Dihydroneopterin => 7,8-Dihydroxanthopterin. 7,8-Dihydroneopterin + Oxygen <=> 7,8-Dihydroxanthopterin + Formate + Glycolaldehyde (R11037, EC 1.13.11.81). Catalysed by 7,8-dihydroneopterin aldolase/epimerase/oxygenase: AX10_09580.
- 7,8-Dihydroneopterin <=> 7,8-Dihydromonapterin (R11073, EC 5.1.99.8). Catalysed by 7,8-dihydroneopterin aldolase/epimerase/oxygenase: AX10_09580.
- Dihydrofolate <=> Folate. Dihydrofolate + NAD+ <=> Folate + NADH + H+ (R02235, EC 1.5.1.3). Catalysed by dihydrofolate reductase: AX10_03605.
- Folate => Tetrahydrofolate. Tetrahydrofolate + 2 NAD+ <=> Folate + 2 NADH + 2 H+ (R00937, EC 1.5.1.3). Catalysed by dihydrofolate reductase: AX10_03605.
- Tetrahydrofolate <=> THF-L-glutamate. ATP + Tetrahydrofolate + L-Glutamate <=> ADP + Orthophosphate + THF-L-glutamate (R00942, EC 6.3.2.17). Catalysed by dihydrofolate synthase / folylpolyglutamate synthase: AX10_01840.
- Folate => Tetrahydrofolate. Tetrahydrofolate + 2 NADP+ <=> Folate + 2 NADPH + 2 H+ (R00940, EC 1.5.1.3). Catalysed by dihydrofolate reductase: AX10_03605.
- Dihydrofolate <=> Folate. Dihydrofolate + NADP+ <=> Folate + NADPH + H+ (R02236, EC 1.5.1.3). Catalysed by dihydrofolate reductase: AX10_03605.
- 7,8-Dihydrobiopterin => Tetrahydrobiopterin. Tetrahydrobiopterin + NADP+ <=> 7,8-Dihydrobiopterin + NADPH + H+ (R11765, EC 1.5.1.3). Catalysed by dihydrofolate reductase: AX10_03605.
- Molybdoenzyme molybdenum cofactor => Guanylyl molybdenum cofactor. Molybdoenzyme molybdenum cofactor + GTP <=> Guanylyl molybdenum cofactor + Diphosphate (R11581, EC 2.7.7.77). Catalysed by molybdenum cofactor guanylyltransferase: AX10_13765.
- Chorismate => 4-Amino-4-deoxychorismate. Chorismate + L-Glutamine <=> 4-Amino-4-deoxychorismate + L-Glutamate (R01716, EC 2.6.1.85). Catalysed by para-aminobenzoate synthetase / 4-amino-4-deoxychorismate lyase: AX10_07925.
- 4-Amino-4-deoxychorismate => 4-Aminobenzoate. 4-Amino-4-deoxychorismate <=> 4-Aminobenzoate + Pyruvate (R05553, EC 4.1.3.38). Catalysed by para-aminobenzoate synthetase / 4-amino-4-deoxychorismate lyase: AX10_07925.
- THF-polyglutamate <=> THF-polyglutamate. ATP + THF-polyglutamate(n) + L-Glutamate <=> ADP + Orthophosphate + THF-polyglutamate(n+1) (R04241, EC 6.3.2.17). Catalysed by dihydrofolate synthase / folylpolyglutamate synthase: AX10_01840.

[Modules complete in this genome]
- Molybdenum cofactor biosynthesis, GTP => molybdenum cofactor (M00880)
